SRR9274813.asm1 (Gibbons-Lab/2021_microbiome_course_data): Cell Wall/Membrane/Envelope Metabolism
Organism: an organism or community that the file does not name
3 reactions and 2 genes.
The model file names no subsystems; reactions are grouped by the subsystem or pathway that their identifiers have in BiGG, VMH, KEGG or MetaCyc, so a group may be only a fragment of its pathway.

1. UDP-N-acetylglucosamine diphosphorylase (UAGDP_1)
   N-Acetyl-D-glucosamine 1-phosphate + UTP + H+ -> Diphosphate + UDP-N-acetyl-D-glucosamine  (cytosol)
   Genes: k141_14_105

2. UDP-N-acetylglucosamine 1-carboxyvinyltransferase (UAGCVT_1)
   Phosphoenolpyruvate + UDP-N-acetyl-D-glucosamine -> Phosphate + UDP-N-acetyl-3-O-(1-carboxyvinyl)-D-glucosamine  (cytosol)
   Genes: k141_41_195

3. UDP-N-acetylglucosamine-N-acetylmuramyl-(pentapeptide)pyrophosphoryl-undecaprenol N-acetylglucosamine transferase (UAGPT2_1)
   Undecaprenyl-diphospho-N-acetylmuramoyl-L-alanyl-gamma-D-glutamyl-L-lysyl-D-alanyl-D-alanine + UDP-N-acetyl-D-glucosamine <-> Undecaprenyl-diphospho-N-acetylmuramoyl-(N-acetylglucosamine)-L-alanyl-gamma-D-glutamyl-L-lysyl-D-alanyl-D-alanine + UDP + H+  (cytosol)